AGORA2 Ruminococcaceae nov ERR1022317: Nucleotide interconversion
Organism: Ruminococcaceae nov ERR1022317
33 reactions and 19 genes.

1. Adenylate Kinase (ADK1), EC 2.7.4.3
   AMP + ATP <=> 2 ADP  (cytosol)
   Genes: ERR1022317.contigs.RAST.CDS.2250

2. adenylate kinase (Inorganic triphosphate) (ADK2), EC 2.7.4.3
   AMP + triphosphate(5-) <=> ADP + Diphosphate  (cytosol)
   Genes: ERR1022317.contigs.RAST.CDS.2250

3. ADPribose Diphosphatase (ADPRDP), EC 3.6.1.13
   ADPribose + H2O => AMP + 2 H+ + alpha-D-Ribose 5-phosphate  (cytosol)
   Genes: ERR1022317.contigs.RAST.CDS.1606 or ERR1022317.contigs.RAST.CDS.396

4. Adenylosuccinate Synthase (ADSS), EC 6.3.4.4
   L-aspartate + GTP + IMP => N6-(1,2-Dicarboxyethyl)-AMP + GDP + 2 H+ + phosphate  (cytosol)
   Genes: ERR1022317.contigs.RAST.CDS.730

5. 3, 5-Bisphosphate Nucleotidase (BPNT), EC 3.1.3.7, 3.1.3.97
   H2O + adenosine 3,5-bismonophosphate(4-) => AMP + phosphate  (cytosol)

6. ATPcytidine 5-Phosphotransferase (CYTDK1), EC 2.7.1.213, 2.7.1.48
   ATP + Cytidine => ADP + CMP + H+  (cytosol)
   Genes: ERR1022317.contigs.RAST.CDS.1960

7. cytidine kinase (GTP) (CYTDK2), EC 2.7.1.213, 2.7.1.48
   Cytidine + GTP => CMP + GDP + H+  (cytosol)
   Genes: ERR1022317.contigs.RAST.CDS.1960

8. ITPcytidine 5-phosphotransferase (CYTDK3), EC 2.7.4.14
   Cytidine + ITP(3-) => CMP + H+ + IDP(3-)  (cytosol)
   Genes: ERR1022317.contigs.RAST.CDS.464 or ERR1022317.contigs.RAST.CDS.579 or ERR1022317.contigs.RAST.CDS.1207

9. Cytidylate Kinase (CMP) (CYTK1), EC 2.7.4.14, 2.7.4.25
   ATP + CMP <=> ADP + CDP  (cytosol)
   Genes: ERR1022317.contigs.RAST.CDS.464 or ERR1022317.contigs.RAST.CDS.579 or ERR1022317.contigs.RAST.CDS.1207

10. Nucleoside-Diphosphate Kinase (ATP:CDP) (NDPK3), EC 2.7.4.6
   ATP + CDP <=> ADP + CTP  (cytosol)

11. ribonucleoside-triphosphate reductase (CTP) (RNTR3), EC 1.17.4.2
   CTP + Reduced thioredoxin => dCTP + H2O + Oxidized thioredoxin  (cytosol)
   Genes: ERR1022317.contigs.RAST.CDS.1595

12. Cytidylate Kinase (dCMP) (CYTK2), EC 2.7.4.13, 2.7.4.14, 2.7.4.25
   ATP + dCMP <=> ADP + dCDP  (cytosol)
   Genes: ERR1022317.contigs.RAST.CDS.1207 or ERR1022317.contigs.RAST.CDS.579 or ERR1022317.contigs.RAST.CDS.464

13. Deoxyguanylate Kinase (dGMP:ATP) (DGK1), EC 2.7.4.12, 2.7.4.13, 2.7.4.8
   ATP + dGMP <=> ADP + dGDP  (cytosol)
   Genes: ERR1022317.contigs.RAST.CDS.2163

14. DTMP Kinase (DTMPK), EC 2.7.4.12, 2.7.4.13, 2.7.4.9
   ATP + dTMP => ADP + dTDP  (cytosol)
   Genes: ERR1022317.contigs.RAST.CDS.1044

15. Nucleoside-Diphosphate Kinase (ATP:dTDP) (NDPK4), EC 2.7.4.6
   ATP + dTDP <=> ADP + dTTP  (cytosol)

16. Deoxyuridine Phosphorylase (DURIPP), EC 2.4.2.1, 2.4.2.2, 2.4.2.3, 2.4.2.4
   Deoxyuridine + phosphate <=> 2-Deoxy-D-ribose 1-phosphate + uracil  (cytosol)
   Genes: ERR1022317.contigs.RAST.CDS.1620

17. IMP Dehydrogenase (IMPD), EC 1.1.1.205
   H2O + IMP + NAD+ => H+ + NADH + Xanthosine 5-phosphate  (cytosol)
   Genes: ERR1022317.contigs.RAST.CDS.82 or ERR1022317.contigs.RAST.CDS.2127

18. GMP Synthase (GMPS2), EC 6.3.5.2
   ATP + L-glutamine + H2O + Xanthosine 5-phosphate => AMP + L-glutamate + GMP + 2 H+ + Diphosphate  (cytosol)
   Genes: ERR1022317.contigs.RAST.CDS.732

19. Guanylate Kinase (GMP:ATP) (GK1), EC 2.7.4.8
   ATP + GMP <=> ADP + GDP  (cytosol)
   Genes: ERR1022317.contigs.RAST.CDS.2163

20. guanylate kinase (GMPdATP) (GK2), EC 2.7.4.8
   dATP + GMP <=> dADP + GDP  (cytosol)
   Genes: ERR1022317.contigs.RAST.CDS.2163

21. ATP:AMP Phosphotransferase Ec:2.7.4.11 (r0345)
   ATP + dAMP(2-) <=> ADP + dADP  (cytosol)
   Genes: ERR1022317.contigs.RAST.CDS.2250

22. Nucleoside-Diphosphate Kinase (ATP:GDP) (NDPK1), EC 2.7.4.6
   ATP + GDP <=> ADP + GTP  (cytosol)

23. Nucleoside-Diphosphate Kinase (ATP:UDP) (NDPK2), EC 2.7.4.6
   ATP + UDP <=> ADP + UTP  (cytosol)

24. CTP Synthase (NH3) (CTPS1), EC 6.3.4.2
   ATP + Ammonium + UTP => ADP + CTP + 2 H+ + phosphate  (cytosol)
   Genes: ERR1022317.contigs.RAST.CDS.625

25. UTPcytidine 5-phosphotransferase (CYTDK4), EC 2.7.1.48
   Cytidine + UTP => CMP + H+ + UDP  (cytosol)
   Genes: ERR1022317.contigs.RAST.CDS.1960

26. ribonucleoside-triphosphate reductase (UTP) (RNTR4), EC 1.17.4.2
   Reduced thioredoxin + UTP => dUTP + H2O + Oxidized thioredoxin  (cytosol)
   Genes: ERR1022317.contigs.RAST.CDS.1595

27. Purine-Nucleoside Phosphorylase (Adenosine) (PUNP1), EC 2.4.2.1
   Adenosine + phosphate <=> Adenine + alpha-D-Ribose 1-phosphate  (cytosol)
   Genes: ERR1022317.contigs.RAST.CDS.1620

28. adenine deaminase (ADD), EC 3.5.4.2
   Adenine + H2O + H+ => Hypoxanthine + Ammonium  (cytosol)
   Genes: ERR1022317.contigs.RAST.CDS.914

29. Purine-Nucleoside Phosphorylase (Xanthosine) (PUNP7), EC 2.4.2.-, 2.4.2.1
   phosphate + xanthosine <=> alpha-D-Ribose 1-phosphate + Xanthine  (cytosol)
   Genes: ERR1022317.contigs.RAST.CDS.1620

30. ribonucleoside-triphosphate reductase (ATP) (RNTR1), EC 1.17.4.2
   ATP + Reduced thioredoxin => dATP + H2O + Oxidized thioredoxin  (cytosol)
   Genes: ERR1022317.contigs.RAST.CDS.1595

31. ribonucleoside-triphosphate reductase (GTP) (RNTR2), EC 1.17.4.2
   GTP + Reduced thioredoxin => dGTP + H2O + Oxidized thioredoxin  (cytosol)
   Genes: ERR1022317.contigs.RAST.CDS.1595

32. Sulfate Adenylyltransferase (SADT), EC 2.7.7.4
   ATP + H+ + sulfate => 5-adenylyl sulfate(2-) + Diphosphate  (cytosol)
   Genes: ERR1022317.contigs.RAST.CDS.1114 or ERR1022317.contigs.RAST.CDS.1113

33. UMP Kinase (UMPK), EC 2.7.4.14, 2.7.4.22, 2.7.4.4
   ATP + UMP <=> ADP + UDP  (cytosol)